Glycine, serine, alanine, and threonine metabolism in Escherichia coli 97 0246
Subsystem of AGORA2 Escherichia coli 97 0246, a genome-scale metabolic model of Escherichia coli 97 0246, version 2.01. It holds 21 reactions and 34 genes.

1. aspartate kinase, irreversible
   L-aspartate + ATP → 4-Phospho-L-aspartate + ADP  (cytosol)
   Genes: 869670.4.1322.peg or 869670.4.4146.peg or 869670.4.4999.peg

2. aspartate-semialdehyde dehydrogenase, EC 1.2.1.11
   L-Aspartate 4-semialdehyde + NADP+ + phosphate ⇌ 4-Phospho-L-aspartate + H+ + NADPH  (cytosol)
   Genes: 869670.4.1672_2.peg or 869670.4.4827_2.peg

3. Choline sulfate sulfohydrolase, EC 3.1.6.6
   Choline sulfate + H2O → Choline + H+ + sulfate  (cytosol)
   Genes: EC970246_RS09590

4. choline dehydrogenase, EC 1.1.1.-, 1.1.1.1
   Choline + NAD+ → betaine aldehyde + H+ + NADH  (cytosol)
   Genes: EC970246_RS23585 or (WP_032321794.1 or EC970246_RS08125 or EC970246_RS04795 or EC970246_RS20370 or EC970246_RS23515 or WP_000737358.1)

5. betaine-aldehyde dehydrogenase, EC 1.2.1.8
   betaine aldehyde + H2O + NAD+ → glycine betaine + 2 H+ + NADH  (cytosol)
   Genes: EC970246_RS23580

6. betaine-aldehyde dehydrogenase, EC 1.2.1.8
   betaine aldehyde + H2O + NADP+ → glycine betaine + 2 H+ + NADPH  (cytosol)
   Genes: EC970246_RS23580

7. homoserine dehydrogenase (NADH), EC 1.1.1.3
   L-homoserine + NAD+ ⇌ L-Aspartate 4-semialdehyde + H+ + NADH  (cytosol)
   Genes: 869670.4.1322_1.peg or 869670.4.4146_1.peg

8. homoserine dehydrogenase (NADPH), EC 1.1.1.3
   L-homoserine + NADP+ ⇌ L-Aspartate 4-semialdehyde + H+ + NADPH  (cytosol)
   Genes: 869670.4.1322.peg or 869670.4.4146.peg

9. homoserine kinase, EC 2.7.1.39
   ATP + L-homoserine → ADP + H+ + O-phosphonato-L-homoserine(2-)  (cytosol)
   Genes: 869670.4.4147_6.peg

10. Threonine Synthase, EC 4.2.3.1
   H2O + O-phosphonato-L-homoserine(2-) → phosphate + L-threonine  (cytosol)
   Genes: 869670.4.4148.peg

11. Threonine aldolase
   L-threonine → Acetaldehyde + Glycine  (cytosol)
   Genes: 869670.4.134.peg

12. glycine-cleavage complex, EC 1.4.4.2
   Glycine + H+ + Lipoylprotein → S-Aminomethyldihydrolipoylprotein + CO2  (cytosol)
   Genes: EC970246_RS14755

13. glycine cleavage complex, EC 2.1.2.10
   S-Aminomethyldihydrolipoylprotein + 5,6,7,8-Tetrahydrofolate → Dihydrolipolprotein + 5,10-Methylenetetrahydrofolate + Ammonium  (cytosol)
   Genes: (EC970246_RS14745 and EC970246_RS14750) or (EC970246_RS17380 or WP_001028618.1)

14. glycine-cleavage complex, EC 1.8.1.4
   Dihydrolipolprotein + NAD+ → H+ + Lipoylprotein + NADH  (cytosol)
   Genes: EC970246_RS06590 or (EC970246_RS14755 and EC970246_RS14750) or (unknown gene and EC970246_RS14750 and unknown gene)

15. Glycine Hydroxymethyltransferase, Reversible, EC 2.1.2.1
   L-serine + 5,6,7,8-Tetrahydrofolate ⇌ Glycine + H2O + 5,10-Methylenetetrahydrofolate  (cytosol)
   Genes: 869670.4.1893.peg

16. glycine C-acetyltransferase, EC 2.3.1.29
   Acetyl-CoA + Glycine ⇌ L-2-amino-3-oxobutanoic acid + CoA  (cytosol)
   Genes: 869670.4.2574_5.peg or 869670.4.4625_4.peg

17. L-threonine dehydrogenase, EC 1.1.1.103
   NAD+ + L-threonine → L-2-amino-3-oxobutanoic acid + H+ + NADH  (cytosol)
   Genes: 869670.4.4626.peg

18. L-Threonine Deaminase, EC 4.3.1.19
   L-threonine → 2-Oxobutanoate + Ammonium  (cytosol)
   Genes: 869670.4.2716_2.peg or 869670.4.3696_3.peg

19. O-carbamoyl-L-serine ammonia-lyase (decarboxylating; pyruvate-forming)
   H2O + H+ + O-Carbamoyl-L-serine ⇌ CO2 + 2 Ammonium + Pyruvate  (cytosol)
   Genes: WP_000626404.1

20. Phosphoserine Transaminase, EC 2.6.1.52
   3-phosphonatooxypyruvate(3-) + L-glutamate → 2-Oxoglutarate + O-Phospho-L-serine  (cytosol)
   Genes: 869670.4.214_2.peg

21. Phosphoserine Phosphatase (L-Serine), EC 3.1.3.3
   H2O + O-Phospho-L-serine → phosphate + L-serine  (cytosol)
   Genes: 869670.4.4130_4.peg